One subsystem of KBase model GCF_000023785.1, a genome-scale metabolic model of Hirschia baltica ATCC 49814: 5 reactions and 12 genes.
The model file names no subsystems; reactions are grouped by the subsystem or pathway that their identifiers have in BiGG, VMH, KEGG or MetaCyc, so a group may be only a fragment of its pathway.

1. gamma-L-Glutamyl-L-cysteine:glycine ligase (ADP-forming), EC 6.3.2.3
   ATP + Glycine + gamma-Glutamylcysteine → ADP + Phosphate + GSH + H+  (cytosol)
   Genes: HBAL_RS15610 and HBAL_RS15680

2. glutathione gamma-glutamylaminopeptidase, EC 2.3.2.2, 3.4.19.13
   H2O + GSH ⇌ L-Glutamate + Cys-Gly  (cytosol)
   Genes: HBAL_RS04460

3. L-Glutamate:L-cysteine gamma-ligase (ADP-forming), EC 6.3.2.2
   ATP + L-Glutamate + L-Cysteine → ADP + Phosphate + H+ + gamma-Glutamylcysteine  (cytosol)
   Genes: HBAL_RS05105

4. L-cysteinylglycine dipeptidase, EC 3.4.11.1, 3.4.11.2, 3.4.11.23
   H2O + Cys-Gly ⇌ Glycine + L-Cysteine  (cytosol)
   Genes: (HBAL_RS06260 and HBAL_RS03085) or HBAL_RS09665 or HBAL_RS06430 or (HBAL_RS11655 and HBAL_RS06650) or HBAL_RS04295 or (HBAL_RS11655 and HBAL_RS06650)

5. glutathione:NADP+ oxidoreductase, EC 1.6.4.2, 1.8.1.7
   NADP + 2 GSH ⇌ NADPH + H+ + Oxidized glutathione  (cytosol)
   Genes: HBAL_RS09275

Subsystem: Glutathione metabolism